A KEGG organism pathway
Organism: Streptococcus suis YB51 (serotype 3) (Prokaryotes > Bacteria > Bacilli > Streptococcus)
Derived from the reference map by orthology, which does not show that the pathway is active here.

## Reactions
* L-Leucine <=> 4-Methyl-2-oxopentanoate. L-Leucine + 2-Oxoglutarate <=> 4-Methyl-2-oxopentanoate + L-Glutamate (R01090, EC 2.6.1.42). Catalysed by branched-chain amino acid aminotransferase: YB51_4480.
* Enzyme N6-(dihydrolipoyl)lysine => Enzyme N6-(lipoyl)lysine. Enzyme N6-(dihydrolipoyl)lysine + NAD+ <=> Enzyme N6-(lipoyl)lysine + NADH + H+ (R07618, EC 1.8.1.4). Catalysed by dihydrolipoyl dehydrogenase: YB51_8330.
* Acetyl-CoA <=> Acetoacetyl-CoA. 2 Acetyl-CoA <=> CoA + Acetoacetyl-CoA (R00238, EC 2.3.1.9). Catalysed by acetyl-CoA C-acetyltransferase: YB51_7325.
* Acetyl-CoA + Acetoacetyl-CoA => (S)-3-Hydroxy-3-methylglutaryl-CoA. (S)-3-Hydroxy-3-methylglutaryl-CoA + CoA <=> Acetyl-CoA + H2O + Acetoacetyl-CoA (R01978, EC 2.3.3.10). Catalysed by hydroxymethylglutaryl-CoA synthase: YB51_7330.
* L-Valine <=> 3-Methyl-2-oxobutanoic acid. L-Valine + 2-Oxoglutarate <=> 3-Methyl-2-oxobutanoic acid + L-Glutamate (R01214, EC 2.6.1.42). Catalysed by branched-chain amino acid aminotransferase: YB51_4480.
* L-Isoleucine <=> (S)-3-Methyl-2-oxopentanoic acid. L-Isoleucine + 2-Oxoglutarate <=> (S)-3-Methyl-2-oxopentanoic acid + L-Glutamate (R02199, EC 2.6.1.42). Catalysed by branched-chain amino acid aminotransferase: YB51_4480.

This pathway is Valine, leucine and isoleucine degradation - Streptococcus suis YB51 (serotype 3).
KEGG pathway ssuy00280
Class: Metabolism > Amino acid metabolism
